AGORA2 Leuconostoc citreum LBAE C11: Pyruvate metabolism
Organism: Leuconostoc citreum LBAE C11
14 reactions and 14 genes.
Reactions are grouped by the subsystem they have in other AGORA2 strains.

1. acetaldehyde dehydrogenase (acetylating) (ACALD), EC 1.2.1.10
   Acetaldehyde + CoA + NAD+ ⇌ Acetyl-CoA + H+ + NADH  (cytoplasm)
   Genes: LEUCOC11_RS02785

2. Acetyl-CoA:carbon-dioxide ligase (ADP-forming) (ACCOACL), EC 6.4.1.2
   Acetyl-CoA + Carboxybiotin-carboxyl-carrier protein → Holocarboxylase (biotin covalent bound to Lys residue of apoC) + Malonyl-CoA  (cytoplasm)
   Genes: LEUCOC11_RS01325 and LEUCOC11_RS01330

3. phosphotransacetylase (PTAr), EC 2.3.1.8
   Acetyl-CoA + phosphate ⇌ Acetyl phosphate + CoA  (cytoplasm)
   Genes: LEUCOC11_RS00930

4. acetate kinase (ACKr), EC 2.7.2.1
   Acetate + ATP ⇌ Acetyl phosphate + ADP  (cytoplasm)
   Genes: LEUCOC11_RS01540 or LEUCOC11_RS00070

5. acetoin dehydrogenase (ACTD), EC 1.1.1.5
   (R)-Acetoin + NAD+ → Diacetyl + H+ + NADH  (cytoplasm)
   Genes: LEUCOC11_RS08655

6. alcohol dehydrogenase (glycerol) (ALCD19), EC 1.1.1.1
   D-Glyceraldehyde + H+ + NADH ⇌ Glycerol + NAD+  (cytoplasm)
   Genes: LEUCOC11_RS02785 or LEUCOC11_RS02560

7. D-Lactate dehydrogenase irreversible (D_LACD), EC 1.1.2.4, 1.1.2.5
   2 Ferricytochrome c + D-lactate → 2 Ferrocytochrome C + 2 H+ + Pyruvate  (cytoplasm)
   Genes: LEUCOC11_RS07490 or LEUCOC11_RS05220 or LEUCOC11_RS05470

8. D-Lactate Dehydrogenase (LDH_D), EC 1.1.1.28
   D-lactate + NAD+ ⇌ H+ + NADH + Pyruvate  (cytoplasm)
   Genes: LEUCOC11_RS07490 or LEUCOC11_RS05470 or LEUCOC11_RS05220

9. D-lactate dehydrogenase (LDH_D2), EC 1.1.2.4
   D-lactate + Ubiquinone-8 → Pyruvate + Ubiquinol-8  (cytoplasm)
   Genes: LEUCOC11_RS07490 or LEUCOC11_RS05470 or LEUCOC11_RS05220

10. L-Lactate dehydrogenase, irreversible (L_LACD)
   2 Ferricytochrome c + L-lactate → 2 Ferrocytochrome C + 2 H+ + Pyruvate  (cytoplasm)
   Genes: LEUCOC11_RS04485

11. L-Lactate dehydrogenase (ubiquinone) (L_LACD2), EC 1.1.2.3
   L-lactate + Ubiquinone-8 → Pyruvate + Ubiquinol-8  (cytoplasm)
   Genes: LEUCOC11_RS04485

12. L-Lactate dehydrogenase (menaquinone) (L_LACD3), EC 1.1.2.3
   L-lactate + Menaquinone 8 → Menaquinol 8 + Pyruvate  (cytoplasm)
   Genes: LEUCOC11_RS04485

13. Malic Enzyme (NADP) (ME2), EC 1.1.1.40
   L-malate + NADP+ → CO2 + NADPH + Pyruvate  (cytoplasm)
   Genes: LEUCOC11_RS02845

14. phosphoenolpyruvate carboxylase, reversible (PPCr), EC 4.1.1.31
   H+ + Oxaloacetate + phosphate ⇌ CO2 + H2O + Phosphoenolpyruvate  (cytoplasm)
   Genes: LEUCOC11_RS03770